Tryptophan metabolism in Staphylococcus aureus M0450
Subsystem of AGORA2 Staphylococcus aureus M0450, a genome-scale metabolic model of Staphylococcus aureus M0450, version 2.01. It holds 9 reactions and 14 genes.

1. Acetyl Coenzyme A C-Acetyltransferase (ACACT1r), EC 2.3.1.9
   2 Acetyl-CoA <-> Acetoacetyl-CoA + CoA  (cytosol)
   Genes: (U13_RS05560 or U13_RS04975 or U13_RS06590) or (U13_RS05560 or U13_RS06590)
   Rhea 21039; KEGG R00238; MetaNetX MNXR95194

2. anthranilate synthase (ANS), EC 4.1.3.27
   chorismate + L-glutamine -> anthranilate + L-glutamate + H+ + Pyruvate  (cytosol)
   Genes: 1157030.3.1306_1.peg or 1157030.3.1307_2.peg
   MetaNetX MNXR32743

3. anthranilate phosphoribosyltransferase (ANPRT), EC 2.4.2.18
   anthranilate + 5-Phospho-alpha-D-ribose 1-diphosphate -> Diphosphate + N-(5-Phospho-D-ribosyl)anthranilate  (cytosol)
   Genes: 1157030.3.1308_5.peg
   MetaNetX MNXR68365

4. phosphoribosylanthranilate isomerase (PRAI), EC 5.3.1.24
   N-(5-Phospho-D-ribosyl)anthranilate <-> 1-(2-Carboxyphenylamino)-1-deoxy-D-ribulose 5-phosphate  (cytosol)
   Genes: 1157030.3.1310_6.peg
   MetaNetX MNXR4422

5. indole-3-glycerol-phosphate synthase (IGPS), EC 4.1.1.48
   1-(2-Carboxyphenylamino)-1-deoxy-D-ribulose 5-phosphate + H+ -> C-(3-Indolyl)-glycerol 3-phosphate + CO2 + H2O  (cytosol)
   Genes: 1157030.3.1309_9.peg
   MetaNetX MNXR3091

6. tryptophan synthase (indoleglycerol phosphate) (TRPS1), EC 4.2.1.20
   C-(3-Indolyl)-glycerol 3-phosphate + L-serine -> Glyceraldehyde 3-phosphate + H2O + L-tryptophan  (cytosol)
   Genes: 1157030.3.1311_11.peg or 1157030.3.1312_10.peg
   MetaNetX MNXR7565

7. (1S,2R)-1-C-(indol-3-yl)glycerol 3-phosphate (TRPS3r), EC 4.2.1.20
   C-(3-Indolyl)-glycerol 3-phosphate <-> Glyceraldehyde 3-phosphate + Indole  (cytosol)
   Genes: U13_RS10690 and U13_RS10695
   MetaNetX MNXR9546

8. tryptophan synthase (indole) (TRPS2), EC 4.2.1.122, 4.2.1.20
   Indole + L-serine -> H2O + L-tryptophan  (cytosol)
   Genes: U13_RS10695 and U13_RS10690

9. anthranilate synthase 2 (ANS2), EC 4.1.3.27
   chorismate + Ammonium -> anthranilate + H2O + H+ + Pyruvate  (cytosol)
   Genes: U13_RS10665 and U13_RS10670
   MetaNetX MNXR81688

Genes: U13_RS05560, U13_RS04975, U13_RS06590, 1157030.3.1308_5.peg, 1157030.3.1306_1.peg, 1157030.3.1307_2.peg, U13_RS10665, U13_RS10670, 1157030.3.1309_9.peg, 1157030.3.1310_6.peg, 1157030.3.1311_11.peg, 1157030.3.1312_10.peg, U13_RS10695, U13_RS10690